One subsystem of AGORA2 Helicobacter pylori GAM201Ai, a genome-scale metabolic model of Helicobacter pylori GAM201Ai, version 2.01: 5 reactions and 6 genes.
Reactions are grouped by the subsystem they have in other AGORA2 strains.

- L-arabinose <-> L-Ribulose in the cytoplasm. L-arabinose isomerase (EC 5.3.1.4), encoded by HMPREF1403_RS06280. MetaNetX MNXR5440.
- 2-Dehydro-3-deoxy-D-gluconate + ATP -> 2-Dehydro-3-deoxy-D-gluconate 6-phosphate + ADP + H+ in the cytoplasm. 2-dehydro-3-deoxygluconokinase (EC 2.7.1.178, 2.7.1.45), encoded by HMPREF1403_RS07370.
- D-ribose <-> D-ribulose in the cytoplasm. D ribose aldose ketose isomerase, encoded by HMPREF1403_RS04300. MetaNetX MNXR71594.
- L-Ribulose 5-phosphate <-> L-Xylulose 5-phosphate in the cytoplasm. L-ribulose-5-phosphate 3-epimerase, encoded by 1159031.3.1076_38.peg. MetaNetX MNXR5347.
- aldehydo-D-xylose <-> D-xylulose in the cytoplasm. xylose isomerase (EC 5.3.1.5), encoded by HMPREF1403_RS03695 or WP_000957620.1. MetaNetX MNXR93714.

Genes: HMPREF1403_RS06280, HMPREF1403_RS07370, HMPREF1403_RS04300, 1159031.3.1076_38.peg, HMPREF1403_RS03695, WP_000957620.1

Subsystem: Pentose and glucuronate interconversions